# Microbial metabolism in diverse environments - Methylobacterium durans (part 1 of 2)
KEGG pathway mets01120
Organism: Methylobacterium durans (Prokaryotes > Bacteria > Alphaproteobacteria > Methylobacterium)
Genes are placed on KEGG's reference pathway by orthology. The organism may not use every step.
Class: Pathway map

Pentose phosphate pathway (Pentose phosphate cycle) (module M00004, complete in this genome)
(1) beta-D-Glucose 6-phosphate <=> D-Glucono-1,5-lactone 6-phosphate. beta-D-Glucose 6-phosphate + NADP+ <=> D-Glucono-1,5-lactone 6-phosphate + NADPH + H+ (R02736, EC 1.1.1.363, 1.1.1.49). Catalysed by glucose-6-phosphate 1-dehydrogenase: zwf (DK389_06250), zwf (DK389_12035). Alternatively: beta-D-Glucose 6-phosphate + NAD+ <=> D-Glucono-1,5-lactone 6-phosphate + NADH + H+ (R10907, EC 1.1.1.363). Catalysed by glucose-6-phosphate 1-dehydrogenase: zwf.
(2) D-Glucono-1,5-lactone 6-phosphate <=> 6-Phospho-D-gluconate. D-Glucono-1,5-lactone 6-phosphate + H2O <=> 6-Phospho-D-gluconate (R02035, EC 3.1.1.31). Catalysed by 6-phosphogluconolactonase: pgl (DK389_29765).
(3) 6-Phospho-D-gluconate <=> D-Ribulose 5-phosphate. 6-Phospho-D-gluconate + NADP+ <=> D-Ribulose 5-phosphate + CO2 + NADPH + H+ (R01528, EC 1.1.1.44). Catalysed by 6-phosphogluconate dehydrogenase: gnd (DK389_29760). Alternatively: 6-Phospho-D-gluconate + NAD+ <=> D-Ribulose 5-phosphate + CO2 + NADH + H+ (R10221, EC 1.1.1.343). Catalysed by 6-phosphogluconate dehydrogenase: gnd.
(4) D-Ribulose 5-phosphate <=> D-Xylulose 5-phosphate (R01529, EC 5.1.3.1). Catalysed by ribulose-phosphate 3-epimerase: DK389_13485.
(5) From the product of step 3: D-Ribulose 5-phosphate <=> D-Ribose 5-phosphate. D-Ribose 5-phosphate <=> D-Ribulose 5-phosphate (R01056, EC 5.3.1.6). Catalysed by ribose 5-phosphate isomerase A: DK389_17150.
(6) D-Ribose 5-phosphate + D-Xylulose 5-phosphate <=> Sedoheptulose 7-phosphate + D-Glyceraldehyde 3-phosphate. Sedoheptulose 7-phosphate + D-Glyceraldehyde 3-phosphate <=> D-Ribose 5-phosphate + D-Xylulose 5-phosphate (R01641, EC 2.2.1.1). Catalysed by transketolase: tkt (DK389_29750).
(7) Sedoheptulose 7-phosphate + D-Glyceraldehyde 3-phosphate <=> D-Erythrose 4-phosphate + D-Fructose 6-phosphate (R08575, EC 2.2.1.2). Catalysed by transaldolase / glucose-6-phosphate isomerase: tal (DK389_29755).
(8) D-Erythrose 4-phosphate + D-Xylulose 5-phosphate <=> D-Fructose 6-phosphate + D-Glyceraldehyde 3-phosphate. D-Fructose 6-phosphate + D-Glyceraldehyde 3-phosphate <=> D-Erythrose 4-phosphate + D-Xylulose 5-phosphate (R01067, EC 2.2.1.1). Catalysed by transketolase: tkt.
(9) D-Fructose 6-phosphate <=> alpha-D-Glucose 6-phosphate. alpha-D-Glucose 6-phosphate <=> D-Fructose 6-phosphate (R13199, EC 5.3.1.9). Catalysed by transaldolase / glucose-6-phosphate isomerase: tal.
(10) alpha-D-Glucose 6-phosphate <=> beta-D-Glucose 6-phosphate (R02739, EC 5.3.1.9). Catalysed by transaldolase / glucose-6-phosphate isomerase: tal.

Entner-Doudoroff pathway, glucose-6P => glyceraldehyde-3P + pyruvate (module M00008, complete in this genome)
(1) beta-D-Glucose 6-phosphate <=> D-Glucono-1,5-lactone 6-phosphate. Reaction R02736 (zwf), as in step 1 of module M00004.
(2) D-Glucono-1,5-lactone 6-phosphate <=> 6-Phospho-D-gluconate. Reaction R02035 (pgl), as in step 2 of module M00004.
(3) 6-Phospho-D-gluconate <=> 2-Dehydro-3-deoxy-6-phospho-D-gluconate. 6-Phospho-D-gluconate <=> 2-Dehydro-3-deoxy-6-phospho-D-gluconate + H2O (R02036, EC 4.2.1.12). Catalysed by phosphogluconate dehydratase: DK389_17660.
(4) 2-Dehydro-3-deoxy-6-phospho-D-gluconate <=> D-Glyceraldehyde 3-phosphate + Pyruvate (R05605, EC 4.1.2.14). Catalysed by 2-dehydro-3-deoxyphosphogluconate aldolase / (4S)-4-hydroxy-2-oxoglutarate aldolase: DK389_17665.

Assimilatory sulfate reduction, sulfate => H2S (module M00176, complete in this genome)
(1) Sulfate <=> Adenylyl sulfate. ATP + Sulfate <=> Diphosphate + Adenylyl sulfate (R00529, EC 2.7.7.4). Catalysed by sulfate adenylyltransferase subunit 1: DK389_15160; sulfate adenylyltransferase subunit 2: DK389_15155.
(2) Adenylyl sulfate <=> 3'-Phosphoadenylyl sulfate. ATP + Adenylyl sulfate <=> ADP + 3'-Phosphoadenylyl sulfate (R00509, EC 2.7.1.25). Catalysed by adenylylsulfate kinase: cysC (DK389_27150).
(3) 3'-Phosphoadenylyl sulfate <=> Sulfite. Thioredoxin + 3'-Phosphoadenylyl sulfate <=> Thioredoxin disulfide + Sulfite + Adenosine 3',5'-bisphosphate (R02021, EC 1.8.4.8). Catalysed by phosphoadenosine phosphosulfate reductase: DK389_15150.
(4) Sulfite <=> Hydrogen sulfide. Hydrogen sulfide + 3 NADP+ + 3 H2O <=> Sulfite + 3 NADPH + 3 H+ (R00858, EC 1.8.1.2). Catalysed by sulfite reductase (NADPH) flavoprotein alpha-component: DK389_29710; sulfite reductase (NADPH) hemoprotein beta-component: DK389_15135.

Assimilatory nitrate reduction, nitrate => ammonia (module M00531, complete in this genome)
(1) Nitrate <=> Nitrite. Nitrite + Acceptor + H2O <=> Nitrate + Reduced acceptor (R00798, EC 1.7.99.-). Catalysed by assimilatory nitrate reductase catalytic subunit: DK389_29705; nitrate reductase (cytochrome), electron transfer subunit: DK389_02280.
(2) Nitrite <=> Ammonia. Ammonia + 2 H2O + 6 Oxidized ferredoxin <=> Nitrite + 6 Reduced ferredoxin + 6 H+ (R00790, EC 1.7.7.1). Catalysed by ferredoxin-nitrite reductase: nirA (DK389_29715). Alternatively: Ammonia + 3 NAD+ + 2 H2O <=> Nitrite + 3 NADH + 3 H+ (R00787, EC 1.7.1.4). Catalysed by nitrite reductase [NAD(P)H] large subunit: DK389_29720. Alternatively: Ammonia + 3 NADP+ + 2 H2O <=> Nitrite + 3 NADPH + 3 H+ (R00789, EC 1.7.1.4). Catalysed by nitrite reductase [NAD(P)H] large subunit: DK389_29720.

Phosphate acetyltransferase-acetate kinase pathway, acetyl-CoA => acetate (module M00579, complete in this genome)
(1) Acetyl-CoA <=> Acetyl phosphate. Acetyl-CoA + Orthophosphate <=> CoA + Acetyl phosphate (R00230, EC 2.3.1.8). Catalysed by phosphate acetyltransferase: DK389_05135, DK389_25500.
(2) Acetyl phosphate <=> Acetate. ATP + Acetate <=> ADP + Acetyl phosphate (R00315, EC 2.7.2.1). Catalysed by acetate kinase: DK389_05130.

CAM (Crassulacean acid metabolism), light (module M00169, complete in this genome)
(1) (S)-Malate <=> Pyruvate + CO2. (S)-Malate + NADP+ <=> Pyruvate + CO2 + NADPH + H+ (R00216, EC 1.1.1.40). Catalysed by malate dehydrogenase (oxaloacetate-decarboxylating)(NADP+): DK389_18680, DK389_20490.
(2) Pyruvate <=> Phosphoenolpyruvate. ATP + Pyruvate + Orthophosphate <=> AMP + Phosphoenolpyruvate + Diphosphate (R00206, EC 2.7.9.1). Catalysed by pyruvate, orthophosphate dikinase: DK389_31235.

Ethylmalonyl pathway (module M00373, partly present)
(1) Acetyl-CoA <=> Acetoacetyl-CoA. 2 Acetyl-CoA <=> CoA + Acetoacetyl-CoA (R00238, EC 2.3.1.9). Catalysed by acetyl-CoA C-acetyltransferase: DK389_11435, DK389_27750.
(2) Acetoacetyl-CoA <=> (R)-3-Hydroxybutanoyl-CoA. (R)-3-Hydroxybutanoyl-CoA + NADP+ <=> Acetoacetyl-CoA + NADPH + H+ (R01977, EC 1.1.1.36). Catalysed by acetoacetyl-CoA reductase: DK389_11430.
(3) (R)-3-Hydroxybutanoyl-CoA <=> Crotonoyl-CoA. (R)-3-Hydroxybutanoyl-CoA <=> Crotonoyl-CoA + H2O (R03027, EC 4.2.1.55). Catalysed by 3-hydroxybutyryl-CoA dehydratase: DK389_29415.
(4) Crotonoyl-CoA <=> (2S)-Ethylmalonyl-CoA. (2S)-Ethylmalonyl-CoA + NADP+ <=> Crotonoyl-CoA + CO2 + NADPH + H+ (R09291, EC 1.3.1.85). Catalysed by crotonyl-CoA carboxylase/reductase: ccrA (DK389_18840).
(5) (2S)-Ethylmalonyl-CoA <=> (2R)-Ethylmalonyl-CoA (R09979, EC 5.1.99.1). Catalysed by methylmalonyl-CoA/ethylmalonyl-CoA epimerase: mce (DK389_14305).
(6) (2R)-Ethylmalonyl-CoA <=> (2S)-Methylsuccinyl-CoA (R09292, EC 5.4.99.63). Catalysed by ethylmalonyl-CoA mutase: DK389_18850.
(7) (2S)-Methylsuccinyl-CoA <=> 2-Methylfumaryl-CoA. (2S)-Methylsuccinyl-CoA + Electron-transferring flavoprotein <=> 2-Methylfumaryl-CoA + Reduced electron-transferring flavoprotein (R09293, EC 1.3.8.12). Catalysed by (2S)-methylsuccinyl-CoA dehydrogenase: DK389_01585.
(8) 2-Methylfumaryl-CoA <=> L-erythro-3-Methylmalyl-CoA. L-erythro-3-Methylmalyl-CoA <=> 2-Methylfumaryl-CoA + H2O (R05076, EC 4.2.1.148). Catalysed by 2-methylfumaryl-CoA hydratase: DK389_24235.
(9) L-erythro-3-Methylmalyl-CoA <=> Propanoyl-CoA + Glyoxylate. Propanoyl-CoA + Glyoxylate <=> L-erythro-3-Methylmalyl-CoA (R00934, EC 4.1.3.24). Catalysed by malyl-CoA/(S)-citramalyl-CoA lyase: DK389_15360, DK389_27325.
(10) Glyoxylate <=> L-Malyl-CoA. L-Malyl-CoA <=> Acetyl-CoA + Glyoxylate (R00473, EC 4.1.3.24). Catalysed by malyl-CoA/(S)-citramalyl-CoA lyase: DK389_15360, DK389_27325.
(11) L-Malyl-CoA <=> (S)-Malate. Reaction R10612. No gene is listed for this step.
(12) From the product of step 9: Propanoyl-CoA <=> (S)-Methylmalonyl-CoA. ATP + Propanoyl-CoA + HCO3- <=> ADP + Orthophosphate + (S)-Methylmalonyl-CoA (R01859, EC 6.4.1.3). Catalysed by propionyl-CoA carboxylase alpha subunit: DK389_19095; propionyl-CoA carboxylase beta subunit: DK389_01500.
(13) (S)-Methylmalonyl-CoA <=> (R)-Methylmalonyl-CoA. (R)-Methylmalonyl-CoA <=> (S)-Methylmalonyl-CoA (R02765, EC 5.1.99.1). Catalysed by methylmalonyl-CoA/ethylmalonyl-CoA epimerase: mce.
(14) (R)-Methylmalonyl-CoA <=> Succinyl-CoA (R00833, EC 5.4.99.2). Catalysed by methylmalonyl-CoA mutase: DK389_02630, DK389_18270.

Reductive pentose phosphate cycle (Calvin cycle) (module M00165, partly present)
(1) CO2 + D-Ribulose 1,5-bisphosphate <=> 3-Phospho-D-glycerate. Reaction R00024. No gene is listed for this step.
(2) 3-Phospho-D-glycerate <=> 3-Phospho-D-glyceroyl phosphate. ATP + 3-Phospho-D-glycerate <=> ADP + 3-Phospho-D-glyceroyl phosphate (R01512, EC 2.7.2.3). Catalysed by phosphoglycerate kinase: pgk (DK389_03680).
(3) 3-Phospho-D-glyceroyl phosphate <=> D-Glyceraldehyde 3-phosphate. D-Glyceraldehyde 3-phosphate + Orthophosphate + NAD+ <=> 3-Phospho-D-glyceroyl phosphate + NADH + H+ (R01061, EC 1.2.1.12). Catalysed by glyceraldehyde 3-phosphate dehydrogenase (phosphorylating): gap (DK389_03670).
(4) D-Glyceraldehyde 3-phosphate <=> Glycerone phosphate (R01015, EC 5.3.1.1). Catalysed by triosephosphate isomerase (TIM): DK389_16785.
(5) D-Glyceraldehyde 3-phosphate + Glycerone phosphate <=> D-Fructose 1,6-bisphosphate. D-Fructose 1,6-bisphosphate <=> Glycerone phosphate + D-Glyceraldehyde 3-phosphate (R01068, EC 4.1.2.13). Catalysed by fructose-bisphosphate aldolase, class II: DK389_03685.
(6) D-Fructose 1,6-bisphosphate <=> D-Fructose 6-phosphate. D-Fructose 1,6-bisphosphate + H2O <=> D-Fructose 6-phosphate + Orthophosphate (R00762, EC 3.1.3.11). Catalysed by fructose-1,6-bisphosphatase I: DK389_13495; fructose-1,6-bisphosphatase II / sedoheptulose-1,7-bisphosphatase: glpX (DK389_19905).
(7) D-Fructose 6-phosphate + D-Glyceraldehyde 3-phosphate <=> D-Erythrose 4-phosphate + D-Xylulose 5-phosphate. Reaction R01067 (tkt), as in step 8 of module M00004.
(8) D-Erythrose 4-phosphate + Glycerone phosphate <=> Sedoheptulose 1,7-bisphosphate. Sedoheptulose 1,7-bisphosphate <=> Glycerone phosphate + D-Erythrose 4-phosphate (R01829, EC 4.1.2.13). Catalysed by fructose-bisphosphate aldolase, class II: DK389_03685.
(9) From the product of step 7: D-Erythrose 4-phosphate + D-Fructose 6-phosphate <=> Sedoheptulose 7-phosphate + D-Glyceraldehyde 3-phosphate. Reaction R08575 (tal), as in step 7 of module M00004.
(10) From the product of step 8: Sedoheptulose 1,7-bisphosphate <=> Sedoheptulose 7-phosphate. Sedoheptulose 1,7-bisphosphate + H2O <=> Sedoheptulose 7-phosphate + Orthophosphate (R01845, EC 3.1.3.11, 3.1.3.37). Catalysed by fructose-1,6-bisphosphatase II / sedoheptulose-1,7-bisphosphatase: glpX.
(11) Sedoheptulose 7-phosphate + D-Glyceraldehyde 3-phosphate <=> D-Ribose 5-phosphate + D-Xylulose 5-phosphate. Reaction R01641 (tkt), as in step 6 of module M00004.
(12) D-Ribose 5-phosphate <=> D-Ribulose 5-phosphate. Reaction R01056 (DK389_17150), as in step 5 of module M00004.
(13) From the product of step 11: D-Xylulose 5-phosphate <=> D-Ribulose 5-phosphate. Reaction R01529 (DK389_13485), as in step 4 of module M00004.
(14) D-Ribulose 5-phosphate <=> D-Ribulose 1,5-bisphosphate. ATP + D-Ribulose 5-phosphate <=> ADP + D-Ribulose 1,5-bisphosphate (R01523, EC 2.7.1.19). Catalysed by phosphoribulokinase: DK389_13490.

Formaldehyde assimilation, serine pathway (module M00346, partly present)
(1) Glycine <=> L-Serine. 5,10-Methylenetetrahydrofolate + Glycine + H2O <=> Tetrahydrofolate + L-Serine (R00945, EC 2.1.2.1). Catalysed by glycine hydroxymethyltransferase: glyA (DK389_04230).
(2) L-Serine <=> Hydroxypyruvate. L-Serine + Glyoxylate <=> Hydroxypyruvate + Glycine (R00588, EC 2.6.1.45). Catalysed by alanine-glyoxylate transaminase / serine-glyoxylate transaminase / serine-pyruvate transaminase: DK389_04815, DK389_15325.
(3) Hydroxypyruvate <=> D-Glycerate. D-Glycerate + NAD+ <=> Hydroxypyruvate + NADH + H+ (R01388, EC 1.1.1.26). Catalysed by glyoxylate reductase: DK389_07355.
(4) D-Glycerate <=> 2-Phospho-D-glycerate. D-Glycerate + ATP <=> 2-Phospho-D-glycerate + ADP (R08572, EC 2.7.1.165). Catalysed by glycerate 2-kinase: DK389_31340.
(5) 2-Phospho-D-glycerate <=> Phosphoenolpyruvate. 2-Phospho-D-glycerate <=> Phosphoenolpyruvate + H2O (R00658, EC 4.2.1.11). Catalysed by enolase 1/2/3: DK389_26180.
(6) Phosphoenolpyruvate <=> Oxaloacetate. Orthophosphate + Oxaloacetate <=> H2O + Phosphoenolpyruvate + CO2 (R00345, EC 4.1.1.31). Catalysed by phosphoenolpyruvate carboxylase: DK389_15355.
(7) Oxaloacetate <=> (S)-Malate. Reaction R00342. No gene is listed for this step.
(8) (S)-Malate <=> L-Malyl-CoA. ATP + (S)-Malate + CoA <=> ADP + Orthophosphate + L-Malyl-CoA (R01256, EC 6.2.1.9). Catalysed by malate-CoA ligase subunit alpha: DK389_15350; malate-CoA ligase subunit beta: DK389_15345.
(9) L-Malyl-CoA <=> Glyoxylate. Reaction R00473 (DK389_15360, DK389_27325), as in step 10 of module M00373.
(10) Glyoxylate <=> Glycine. Reaction R00588 (DK389_04815, DK389_15325), as in step 2 of module M00346.

Reductive citrate cycle (Arnon-Buchanan cycle) (module M00173, partly present)
(1) Acetyl-CoA <=> Pyruvate. Reaction R01196 or R10866. No gene is listed for this step.
(2) Pyruvate <=> Phosphoenolpyruvate. Reaction R00206 (DK389_31235), as in step 2 of module M00169.
(3) Phosphoenolpyruvate <=> Oxaloacetate. Reaction R00345 (DK389_15355), as in step 6 of module M00346.
(4) Oxaloacetate <=> (S)-Malate. Reaction R00342. No gene is listed for this step.
(5) (S)-Malate <=> Fumarate. (S)-Malate <=> Fumarate + H2O (R01082, EC 4.2.1.2). Catalysed by fumarate hydratase, class II: fumC (DK389_17045).
(6) Fumarate <=> Succinate. Quinone + Succinate <=> Hydroquinone + Fumarate (R02164, EC 1.3.5.1). Catalysed by succinate dehydrogenase flavoprotein subunit: DK389_29980; succinate dehydrogenase iron-sulfur subunit: DK389_29975; succinate dehydrogenase cytochrome b subunit: sdhC (DK389_29990); succinate dehydrogenase membrane anchor subunit: sdhD (DK389_29985).
(7) Succinate <=> Succinyl-CoA. ATP + Succinate + CoA <=> ADP + Orthophosphate + Succinyl-CoA (R00405, EC 6.2.1.5). Catalysed by succinyl-CoA synthetase alpha subunit: DK389_10335, DK389_25445, DK389_30395; succinyl-CoA synthetase beta subunit: DK389_10330, DK389_12405, DK389_25450, DK389_30400.
(8) Succinyl-CoA <=> 2-Oxoglutarate. Reaction R01197. No gene is listed for this step.
(9) 2-Oxoglutarate <=> Isocitrate. Isocitrate + NADP+ <=> 2-Oxoglutarate + CO2 + NADPH + H+ (R00267, EC 1.1.1.42). Catalysed by isocitrate dehydrogenase: DK389_18510.
(10) Isocitrate <=> cis-Aconitate. Isocitrate <=> cis-Aconitate + H2O (R01900, EC 4.2.1.3). Catalysed by aconitate hydratase: acnA (DK389_30715).
(11) cis-Aconitate <=> Citrate. Citrate <=> cis-Aconitate + H2O (R01325, EC 4.2.1.3). Catalysed by aconitate hydratase: acnA.
(12) Citrate <=> (3S)-Citryl-CoA. Reaction R01322. No gene is listed for this step.
(13) (3S)-Citryl-CoA <=> Oxaloacetate + Acetyl-CoA. Reaction R00354. No gene is listed for this step.

Dimethylsulfoniopropionate (DMSP) degradation, demethylation pathway, DMSP => methanethiol (module M00990, partly present)
(1) S,S-Dimethyl-beta-propiothetin <=> 3-(Methylthio)propanoate. Reaction R10333. No gene is listed for this step.
(2) 3-(Methylthio)propanoate <=> 3-(Methylthio)propanoyl-CoA. ATP + 3-(Methylthio)propanoate + CoA <=> AMP + Diphosphate + 3-(Methylthio)propanoyl-CoA (R10820, EC 6.2.1.44). Catalysed by 3-(methylthio)propionyl---CoA ligase: DK389_27225.
(3) 3-(Methylthio)propanoyl-CoA <=> 3-(Methylthio)acryloyl-CoA. 3-(Methylthio)propanoyl-CoA + Acceptor <=> 3-(Methylthio)acryloyl-CoA + Reduced acceptor (R11130, EC 1.3.99.41). Catalysed by 3-(methylsulfanyl)propanoyl-CoA dehydrogenase: DK389_01425, DK389_17345.
(4) 3-(Methylthio)acryloyl-CoA <=> Methanethiol + Acetaldehyde. Reaction R10936. No gene is listed for this step.

Further reactions
- Acetyl-CoA <=> Malonyl-CoA. ATP + Acetyl-CoA + HCO3- <=> ADP + Orthophosphate + Malonyl-CoA (R00742, EC 6.4.1.2). Catalysed by acetyl-CoA carboxylase, biotin carboxylase subunit: accC (DK389_04900); acetyl-CoA carboxylase carboxyl transferase subunit alpha: DK389_12895; acetyl-CoA carboxylase biotin carboxyl carrier protein: accB (DK389_04895).
- Propenoyl-CoA <=> Propanoyl-CoA. Propanoyl-CoA + NADP+ <=> Propenoyl-CoA + NADPH + H+ (R00919, EC 1.3.1.-). Catalysed by acrylyl-CoA reductase (NADPH): DK389_01450.
- (3S)-Citramalyl-CoA <=> Acetyl-CoA + Pyruvate (R00237, EC 4.1.3.25). Catalysed by malyl-CoA/(S)-citramalyl-CoA lyase: DK389_15360, DK389_27325.
- (S)-3-Hydroxybutanoyl-CoA <=> Acetoacetyl-CoA. (S)-3-Hydroxybutanoyl-CoA + NAD+ <=> Acetoacetyl-CoA + NADH + H+ (R01975, EC 1.1.1.35). Catalysed by 3-hydroxyacyl-CoA dehydrogenase: DK389_12785.
- 2-Hydroxymuconate <=> gamma-Oxalocrotonate (R03966, EC 5.3.2.6). Catalysed by 4-oxalocrotonate tautomerase: DK389_03350, DK389_27305.
- 2-Hydroxy-5-methyl-cis,cis-muconate <=> 2-Oxo-5-methyl-cis-muconate (R05389, EC 5.3.2.6). Catalysed by 4-oxalocrotonate tautomerase: DK389_03350, DK389_27305.
- Oxaloacetate + Acetyl-CoA <=> Citrate. Citrate + CoA <=> Acetyl-CoA + H2O + Oxaloacetate (R00351, EC 2.3.3.1). Catalysed by citrate synthase: gltA (DK389_16725).
- Isocitrate <=> Oxalosuccinate. Isocitrate + NADP+ <=> Oxalosuccinate + NADPH + H+ (R01899, EC 1.1.1.42). Catalysed by isocitrate dehydrogenase: DK389_18510.
- Oxalosuccinate <=> 2-Oxoglutarate. Oxalosuccinate <=> 2-Oxoglutarate + CO2 (R00268, EC 1.1.1.42). Catalysed by isocitrate dehydrogenase: DK389_18510.
- 2-Oxoglutarate <=> L-Glutamate. L-Glutamate + NADP+ + H2O <=> 2-Oxoglutarate + Ammonia + NADPH + H+ (R00248, EC 1.4.1.13). Catalysed by glutamate synthase (NADPH) large chain: DK389_00215; glutamate synthase (NADPH) small chain: gltD (DK389_00210).
- 5-Oxopentanoate <=> Glutarate. 5-Oxopentanoate + NAD+ + H2O <=> Glutarate + NADH + H+ (R02401, EC 1.2.1.20). Catalysed by succinate-semialdehyde dehydrogenase / glutarate-semialdehyde dehydrogenase: DK389_08710.
- Glutaryl-CoA <=> Crotonoyl-CoA. Glutaryl-CoA + Electron-transferring flavoprotein <=> Crotonoyl-CoA + Reduced electron-transferring flavoprotein + CO2 (R02488, EC 1.3.8.6). Catalysed by glutaryl-CoA dehydrogenase: DK389_04500.
- (3S)-3-Hydroxyadipyl-CoA <=> 3-Oxoadipyl-CoA. (3S)-3-Hydroxyadipyl-CoA + NAD+ <=> 3-Oxoadipyl-CoA + NADH + H+ (R06941, EC 1.1.1.157). Catalysed by 3-hydroxybutyryl-CoA dehydrogenase: DK389_15680.
- CO2 <=> Formylmethanofuran. Formylmethanofuran + 2 Oxidized ferredoxin + H2O <=> Methanofuran + 2 Reduced ferredoxin + CO2 + 2 H+ (R03015, EC 1.2.7.12). Catalysed by formylmethanofuran dehydrogenase subunit B: DK389_20635.
- Formylmethanofuran <=> 5-Formyl-5,6,7,8-tetrahydromethanopterin. Formylmethanofuran + 5,6,7,8-Tetrahydromethanopterin <=> Methanofuran + 5-Formyl-5,6,7,8-tetrahydromethanopterin (R03390, EC 2.3.1.101). Catalysed by formylmethanofuran--tetrahydromethanopterin N-formyltransferase: fhcD (DK389_20625).
- 5-Formyl-5,6,7,8-tetrahydromethanopterin <=> 5,10-Methenyltetrahydromethanopterin. 5,10-Methenyltetrahydromethanopterin + H2O <=> 5-Formyl-5,6,7,8-tetrahydromethanopterin + H+ (R03464, EC 3.5.4.27). Catalysed by methenyltetrahydromethanopterin cyclohydrolase: DK389_20655.
- Acetate <=> Acetyl-CoA. ATP + Acetate + CoA <=> AMP + Diphosphate + Acetyl-CoA (R00235, EC 6.2.1.1). Catalysed by acetyl-CoA synthetase: DK389_12145, acs (DK389_20015), DK389_27755.
- Formate + Tetrahydrofolate <=> 10-Formyltetrahydrofolate. Tetrahydrofolate + Formate + ATP <=> ADP + Orthophosphate + 10-Formyltetrahydrofolate (R00943, EC 6.3.4.3). Catalysed by formate--tetrahydrofolate ligase: DK389_11530.
- 5,10-Methenyltetrahydrofolate <=> 5,10-Methylenetetrahydrofolate. 5,10-Methylenetetrahydrofolate + NADP+ <=> 5,10-Methenyltetrahydrofolate + NADPH (R01220, EC 1.5.1.5). Catalysed by methylenetetrahydrofolate/methylenetetrahydromethanopterin dehydrogenase (NADP+): DK389_15335.
- 5,10-Methylenetetrahydrofolate <=> 5-Methyltetrahydrofolate. 5-Methyltetrahydrofolate + NAD+ <=> 5,10-Methylenetetrahydrofolate + NADH + H+ (R07168, EC 1.5.1.54). Catalysed by methylenetetrahydrofolate reductase (NADH): metF (DK389_14625).
- Nicotinate <=> 6-Hydroxynicotinate. Nicotinate + H2O + 2 Ferricytochrome <=> 6-Hydroxynicotinate + 2 Ferrocytochrome + 2 H+ (R09473, EC 1.17.2.1). Catalysed by nicotinate dehydrogenase subunit A: DK389_20535; nicotinate dehydrogenase subunit B: DK389_20540.
- L-Aspartate <=> 4-Phospho-L-aspartate. ATP + L-Aspartate <=> ADP + 4-Phospho-L-aspartate (R00480, EC 2.7.2.4). Catalysed by aspartate kinase: DK389_17280.
- 4-Phospho-L-aspartate <=> L-Aspartate 4-semialdehyde. L-Aspartate 4-semialdehyde + Orthophosphate + NADP+ <=> 4-Phospho-L-aspartate + NADPH + H+ (R02291, EC 1.2.1.11). Catalysed by aspartate-semialdehyde dehydrogenase: DK389_00930.
- Oxaloacetate <=> Phosphoenolpyruvate. ATP + Oxaloacetate <=> ADP + Phosphoenolpyruvate + CO2 (R00341, EC 4.1.1.49). Catalysed by phosphoenolpyruvate carboxykinase (ATP): DK389_18220.
- Methanol <=> Formaldehyde. Methanol + 2 Ferricytochrome cL <=> Formaldehyde + 2 Ferrocytochrome cL + 2 H+ (R01146, EC 1.1.2.10, 1.1.2.7). Catalysed by methanol dehydrogenase (cytochrome c) subunit 2: DK389_08295; lanthanide-dependent methanol dehydrogenase: DK389_01595.
- Thiosulfate <=> Tetrathionate. 2 Thiosulfate + 2 Ferricytochrome c <=> Tetrathionate + 2 Ferrocytochrome c (R00029, EC 1.8.2.2). Catalysed by thiosulfate dehydrogenase: DK389_03145.
- Thiosulfate <=> Sulfate. Thiosulfate + 5 H2O + 8 Ferricytochrome c <=> 2 Sulfate + 8 Ferrocytochrome c + 10 H+ (R10151). Catalysed by sulfur-oxidizing protein SoxY: DK389_02720; S-disulfanyl-L-cysteine oxidoreductase SoxD: DK389_22800.
- Hydrogen sulfide <=> Sulfur. Hydrogen sulfide + 2 Ferricytochrome c <=> Sulfur + 2 Ferrocytochrome c + 2 H+ (R09499, EC 1.8.2.3). Catalysed by sulfide dehydrogenase [flavocytochrome c] flavoprotein chain: DK389_04875; cytochrome subunit of sulfide dehydrogenase: DK389_04880.
- (Z)-But-2-ene-1,2,3-tricarboxylate <=> (2S,3R)-3-Hydroxybutane-1,2,3-tricarboxylate. (2S,3R)-3-Hydroxybutane-1,2,3-tricarboxylate <=> (Z)-But-2-ene-1,2,3-tricarboxylate + H2O (R04425, EC 4.2.1.99). Catalysed by aconitate hydratase A / 2-methylisocitrate dehydratase: acnA.
- Acetaldehyde <=> Acetate. Acetaldehyde + NADP+ + H2O <=> Acetate + NADPH + H+ (R00711, EC 1.2.1.-). Catalysed by aldehyde dehydrogenase: DK389_02425, DK389_04395.
- Glycolate <=> Glyoxylate. Glycolate + Oxygen <=> Glyoxylate + Hydrogen peroxide (R00475, EC 1.1.3.15). Catalysed by glycolate dehydrogenase FAD-linked subunit: DK389_11810; glycolate dehydrogenase FAD-binding subunit: DK389_17015; glycolate dehydrogenase iron-sulfur subunit: DK389_17020.
- Glycolate <=> Glyoxylate. Glycolate + Acceptor <=> Glyoxylate + Reduced acceptor (R00476, EC 1.1.99.14). Catalysed by glycolate dehydrogenase FAD-linked subunit: DK389_11810; glycolate dehydrogenase FAD-binding subunit: DK389_17015; glycolate dehydrogenase iron-sulfur subunit: DK389_17020.
- Glycolate <=> Glyoxylate. Glycolate + NAD+ <=> Glyoxylate + NADH + H+ (R00717, EC 1.1.1.26). Catalysed by glyoxylate reductase: DK389_07355.
- Pyruvate <=> Phosphoenolpyruvate. ATP + Pyruvate <=> ADP + Phosphoenolpyruvate (R00200, EC 2.7.1.40). Catalysed by pyruvate kinase: pyk (DK389_04805), pyk (DK389_31365).
- Pyruvate <=> Acetyl-CoA. Pyruvate + CoA + NAD+ <=> Acetyl-CoA + CO2 + NADH + H+ (R00209, EC 1.2.1.104). Catalysed by pyruvate dehydrogenase E1 component subunit alpha: pdhA (DK389_26190); pyruvate dehydrogenase E1 component subunit beta: DK389_26195; dihydrolipoyl dehydrogenase: DK389_01125, DK389_12430, lpdA (DK389_26210); pyruvate dehydrogenase E2 component (dihydrolipoyllysine-residue acetyltransferase): DK389_26205.
- Pyruvate + Succinate semialdehyde <=> 2,4-Dihydroxyhept-2-enedioate. Succinate semialdehyde + Pyruvate <=> 2,4-Dihydroxyhept-2-enedioate (R01647, EC 4.1.2.52). Catalysed by 4-hydroxy-2-oxoheptanedioate aldolase: DK389_05055.
- Succinate semialdehyde <=> Succinate. Succinate semialdehyde + NAD+ + H2O <=> Succinate + NADH + H+ (R00713, EC 1.2.1.16). Catalysed by succinate-semialdehyde dehydrogenase / glutarate-semialdehyde dehydrogenase: DK389_08710.
- Succinate semialdehyde <=> Succinate. Succinate semialdehyde + NADP+ + H2O <=> Succinate + NADPH + H+ (R00714, EC 1.2.1.16, 1.2.1.79). Catalysed by succinate-semialdehyde dehydrogenase / glutarate-semialdehyde dehydrogenase: DK389_08710.
- (S)-3-Hydroxybutanoyl-CoA <=> Acetoacetyl-CoA. (S)-3-Hydroxybutanoyl-CoA + NADP+ <=> Acetoacetyl-CoA + NADPH + H+ (R01976, EC 1.1.1.157). Catalysed by 3-hydroxybutyryl-CoA dehydrogenase: DK389_15680.
- L-Glutamate <=> L-Glutamine. 2 L-Glutamate + NADP+ <=> L-Glutamine + 2-Oxoglutarate + NADPH + H+ (R00114, EC 1.4.1.13). Catalysed by glutamate synthase (NADPH) large chain: DK389_00215; glutamate synthase (NADPH) small chain: gltD.
- 2-Oxoglutarate <=> Succinyl-CoA. 2-Oxoglutarate + CoA + NAD+ <=> Succinyl-CoA + CO2 + NADH + H+ (R08549, EC 1.2.1.105). Catalysed by 2-oxoglutarate dehydrogenase E1 component: sucA (DK389_12415); dihydrolipoyl dehydrogenase: DK389_01125, DK389_12430, lpdA; 2-oxoglutarate dehydrogenase E2 component (dihydrolipoamide succinyltransferase): DK389_12425.
- 4-Aminobutanoate <=> Succinate semialdehyde. 4-Aminobutanoate + Pyruvate <=> Succinate semialdehyde + L-Alanine (R10178, EC 2.6.1.96). Catalysed by 4-aminobutyrate---pyruvate transaminase: DK389_01470.
- L-Glutamate <=> L-Glutamyl-tRNA(Glu). tRNA(Glu) + L-Glutamate + ATP <=> L-Glutamyl-tRNA(Glu) + Diphosphate + AMP (R05578, EC 6.1.1.17). Catalysed by glutamyl-tRNA synthetase: DK389_03545, DK389_16730.
